CoA synthesis in Enterococcus faecalis TX1322
Subsystem of AGORA 1.03 Enterococcus faecalis TX1322, a genome-scale metabolic model of Enterococcus faecalis TX1322. It holds 10 reactions and 11 genes.

- apoprotein + Coenzyme A => acyl carrier protein + proton + adenosine 3,5-bismonophosphate(4-) in the cytosol. acyl-carrier protein synthase (EC 2.7.8.7), encoded by 525278.3.peg.1695.
- 3-methyl-2-oxobutanoate + Water + 5,10-Methylenetetrahydrofolate => 2-Dehydropantoate + 5,6,7,8-Tetrahydrofolate in the cytosol. 3-methyl-2-oxobutanoate hydroxymethyltransferase (EC 2.1.2.11), encoded by 525278.3.peg.271.
- 2-Dehydropantoate + proton + Nicotinamide adenine dinucleotide phosphate - reduced <=> Nicotinamide adenine dinucleotide phosphate + (R)-Pantoate in the cytosol. 2 dehydropantoate 2 reductase, encoded by 525278.3.peg.1241 or 525278.3.peg.2310 or 525278.3.peg.451.
- beta-alanine + ATP + (R)-Pantoate => AMP + proton + (R)-Pantothenate + Diphosphate in the cytosol. pantothenate synthase (EC 6.3.2.1), encoded by 525278.3.peg.272.
- ATP + (R)-Pantothenate => D-4-Phosphopantothenate + ADP + proton in the cytosol. Pantothenate Kinase (EC 2.7.1.33), encoded by 525278.3.peg.2556.
- D-4-Phosphopantothenate + ATP + L-cysteine => N-((R)-4-Phosphopantothenoyl)-L-cysteine + AMP + proton + Diphosphate in the cytosol. Phosphopantothenate-Cysteine Ligase (EC 6.3.2, 6.3.2.5), encoded by 525278.3.peg.1077.
- N-((R)-4-Phosphopantothenoyl)-L-cysteine + proton => carbon dioxide + Pantetheine 4-phosphate in the cytosol. Phosphopantothenoylcysteine Decarboxylase (EC 4.1.1.36), encoded by 525278.3.peg.1076 and 525278.3.peg.1077.
- ATP + proton + Pantetheine 4-phosphate => Dephospho-CoA + Diphosphate in the cytosol. Phosphopantetheine Adenylyltransferase (Ec 2.7.7.3), encoded by 525278.3.peg.1235.
- ATP + Dephospho-CoA => ADP + Coenzyme A + proton in the cytosol. Dephospho Coenzyme A Kinase (EC 2.7.1.24), encoded by 525278.3.peg.1726.
- D-4-Phosphopantothenate + CTP + L-cysteine => N-((R)-4-Phosphopantothenoyl)-L-cysteine + CMP + proton + Diphosphate in the cytosol. (R)-4-Phosphopantothenate:L-Cysteine Ligase Ec:6.3.2.5, encoded by 525278.3.peg.1077.